One subsystem of . (ModelSEED/MicrobiomeNotebooks), a genome-scale metabolic model of Blautia obeum ATCC 29174: 3 reactions and 2 genes.
The model file names no subsystems; reactions are grouped by the subsystem or pathway that their identifiers have in BiGG, VMH, KEGG or MetaCyc, so a group may be only a fragment of its pathway.

- H2O + Inositol 1-phosphate → Phosphate + L-Inositol in the cytosol. 1D-myo-Inositol 1-phosphate phosphohydrolase (EC 3.1.3.25), encoded by ADFNDI_15115.
- H2O + Inositol 4-phosphate → Phosphate + L-Inositol in the cytosol. 1D-myo-Inositol 4-phosphate phosphohydrolase (EC 3.1.3.25), encoded by ADFNDI_15115.
- 2-Inosose → H2O + DKDI in the cytosol. 2,4,6/3,5-Pentahydroxycyclohexanone hydro-lyase (EC 4.2.1.44), encoded by ADFNDI_13305.

Subsystem: Inositol phosphate metabolism